One subsystem of Astrocyte with PAP GSMM (SchroederLabWSU/ecMMU1868-TPS), a genome-scale metabolic model of Mus musculus: 12 reactions and 2 genes.

reaction | equation | compartment | EC | gene rule | PMID
Biotinidase (biotin), nuclear | Biocytin [nucleus] + Water [nucleus] + 42.9558 prot_A0A0R4J131 [cytoplasm] → Biotin [nucleus] + L-Lysine [nucleus] | several | 3.5.1.12 | Btd | -
Biotinidase (biotin), extracellular | Biocytin [extracellular] + Water [extracellular] + 42.9558 prot_A0A0R4J131 [cytoplasm] → Biotin [extracellular] + L-Lysine [extracellular] | several | 3.5.1.12 | Btd | -
Apocarboxylase formation | Apocarboxlase (No Lys Residue) + L-Lysine + 0.915963 prot_standard → Apoc-Lysine + Water + Proton | cytoplasm | - | - | -
Holocarboxylase synthestase (biotin protein ligase) | Apoc-Lysine + Biotinyl-5-Adenosine-5'-Monophosphate + 5.85846e-05 prot_A0A2I3BPG4 → Adenosine Monophosphate + Holocarboxylase (Biotin Covalent Bound To Lys Residue Of Apoc) + Proton | cytoplasm | - | Hlcs | -
Proteolysis of apoC-Lys-btn | Holocarboxylase (Biotin Covalent Bound To Lys Residue Of Apoc) + Water + 0.915963 prot_standard → Apocarboxlase (No Lys Residue) + Biocytin | cytoplasm | - | - | -
Biotinidase (biotin) | Biocytin + Water + 42.9558 prot_A0A0R4J131 → Biotin + L-Lysine | cytoplasm | 3.5.1.12 | Btd | -
Biotin acetyl CoA carboxylase ligase | Adenosine Triphosphate + Biotin + Proton + 5.85846e-05 prot_A0A2I3BPG4 → Biotinyl-5-Adenosine-5'-Monophosphate + Diphosphate | cytoplasm | 6.2.1.11, 6.3.4.10, 6.3.4.11, 6.3.4.15, 6.3.4.9 | Hlcs | -
Apocarboxylase formation, mitochondrial | Apocarboxlase (No Lys Residue) [mitochondrion] + L-Lysine [mitochondrion] + 0.915963 prot_standard [cytoplasm] → Apoc-Lysine [mitochondrion] + Water [mitochondrion] + Proton [mitochondrion] | several | - | - | -
Holocarboxylase synthestase (biotin protein ligase), mitochondrial | Apoc-Lysine [mitochondrion] + Biotinyl-5-Adenosine-5'-Monophosphate [mitochondrion] + 5.85846e-05 prot_A0A2I3BPG4 [cytoplasm] → Adenosine Monophosphate [mitochondrion] + Holocarboxylase (Biotin Covalent Bound To Lys Residue Of Apoc) [mitochondrion] + Proton [mitochondrion] | several | - | Hlcs | -
Proteolysis of apoC-Lys-btn, mitochondrial | Holocarboxylase (Biotin Covalent Bound To Lys Residue Of Apoc) [mitochondrion] + Water [mitochondrion] + 0.915963 prot_standard [cytoplasm] → Apocarboxlase (No Lys Residue) [mitochondrion] + Biocytin [mitochondrion] | several | - | - | -
Biotinidase (biotin), mitochondrial | Biocytin [mitochondrion] + Water [mitochondrion] + 42.9558 prot_A0A0R4J131 [cytoplasm] → Biotin [mitochondrion] + L-Lysine [mitochondrion] | several | 3.5.1.12 | Btd | -
Biotin-[acetyl-CoA-carboxylase] ligase, mitochondrial | Adenosine Triphosphate [mitochondrion] + Biotin [mitochondrion] + Proton [mitochondrion] + 5.85846e-05 prot_A0A2I3BPG4 [cytoplasm] → Biotinyl-5-Adenosine-5'-Monophosphate [mitochondrion] + Diphosphate [mitochondrion] | several | 6.2.1.11, 6.3.4.10, 6.3.4.11, 6.3.4.15, 6.3.4.9 | Hlcs | -

Genes: Hlcs, Btd

Subsystem: Biotin metabolism